One subsystem of AGORA2 Arcobacter butzleri 7h1h, a genome-scale metabolic model of Arcobacter butzleri 7h1h, version 2.01: 12 reactions and 16 genes.

reaction | equation | compartment | EC | gene rule | PMID
N-Acetylneuraminate 9-Phosphate Pyruvate-Lyase (Pyruvate-Phosphorylating) | N-acetyl-D-mannosamine 6-phosphate(2-) + H2O + Phosphoenolpyruvate → N-Acetylneuraminate 9-phosphate + phosphate | cytosol | 2.5.1.57 | WP_052160516.1 | -
Hexosaminidase | N,N-diacetylchitobiose + H2O ⇌ 2 N-acetyl-D-glucosamine | cytosol | 3.2.1.52 | A7H1H_RS05075 | -
UDPglucosamine 4-epimerase | UDP-glucosamine ⇌ UDP-galactosamine | cytosol | - | WP_004510437.1 or A7H1H_RS03325 | -
Glutamine-Fructose-6-Phosphate Transaminase | D-Fructose 6-phosphate + L-glutamine → D-Glucosamine 6-phosphate + L-glutamate | cytosol | 2.6.1.16 | A7H1H_RS02210 | -
UDP-N-Acetylglucosamine Diphosphorylase | N-Acetyl-D-glucosamine 1-phosphate + H+ + UTP → Diphosphate + UDP-N-acetyl-alpha-D-glucosamine(2-) | cytosol | 2.7.7.23 | A7H1H_RS10475 and A7H1H_RS10475 | -
UDP-N-acetylglucosamine 2-epimerase | UDP-N-acetyl-alpha-D-glucosamine(2-) ⇌ UDP-N-acetyl-D-mannosamine | cytosol | 5.1.3.14 | A7H1H_RS08555 or WP_020848349.1 | -
UDP-N-acetyl-D-glucosamine 2-epimerase (Hydrolysis) | H2O + UDP-N-acetyl-alpha-D-glucosamine(2-) ⇌ N-acetyl-D-mannosamine + H+ + UDP | cytosol | 3.2.1.183, 5.1.3.14, 5.1.3.7 | WP_020848349.1 or A7H1H_RS08555 | -
N-acetylneuraminate synthase | N-acetyl-D-mannosamine + H2O + Phosphoenolpyruvate → N-acetylneuraminate + phosphate | cytosol | 2.5.1.56, 4.1.3.19 | (A7H1H_RS08560 or A7H1H_RS10755) or WP_052160516.1 | -
CMP Sialic Acid Synthase | N-acetylneuraminate + CTP → CMP-N-acetyl-beta-neuraminate(2-) + Diphosphate | cytosol | 2.7.7.43 | A7H1H_RS08550 or A7H1H_RS10745 | -
UDP-N-Acetylglucosamine 4-Epimerase | UDP-N-acetyl-alpha-D-glucosamine(2-) ⇌ UDP-N-acetyl-D-galactosamine(2-) | cytosol | 5.1.3.7 | A7H1H_RS03325 or WP_004510437.1 | -
UDP-N-acetylglucosamine acyltransferase | (R)-3-Hydroxytetradecanoyl-[acyl-carrier protein] + UDP-N-acetyl-alpha-D-glucosamine(2-) ⇌ acyl carrier protein + UDP-3-O-(3-hydroxytetradecanoyl)-N-acetylglucosamine | cytosol | 2.3.1.129 | A7H1H_RS10580 or WP_004511102.1 | -
UDP-N-acetylglucosamine 1-carboxyvinyltransferase (EC 2.5.1.7) | Phosphoenolpyruvate + UDP-N-acetyl-alpha-D-glucosamine(2-) ⇌ phosphate + UDP-N-acetyl-3-O-(1-carboxyvinyl)-D-glucosamine | cytosol | 2.5.1.7 | WP_034227226.1 or A7H1H_RS08700 | -

Genes: WP_052160516.1, A7H1H_RS08560, A7H1H_RS10755, A7H1H_RS05075, A7H1H_RS08550, A7H1H_RS10745, WP_004510437.1, A7H1H_RS03325, A7H1H_RS02210, A7H1H_RS08555, WP_020848349.1, A7H1H_RS10580, WP_004511102.1, WP_034227226.1, A7H1H_RS08700, A7H1H_RS10475

Subsystem: Aminosugar metabolism